One subsystem of Marinobacter-adhaerens-HP15-M9 (27410/course-materials), a genome-scale metabolic model of Marinobacter adhaerens HP15: 165 reactions and 25 genes (part 1 of 2).
The model file names no subsystems; reactions are grouped by the subsystem or pathway that their identifiers have in BiGG, VMH, KEGG or MetaCyc, so a group may be only a fragment of its pathway.

1. Acyl-(acyl carrier protein):phosphate acyltransferase (C12:0)
   Dodecanoyl-ACP (n-C12:0ACP) + H+ + Phosphate → Acyl carrier protein + Dodecanoly-phosphate (n-C12:0)  (cytosol)
   Genes: WP_008174970.1 or (WP_008174970.1 and acpP [WP_008174976_1])

2. Acyl-phosphate:glycerol-3-phosphate acyltransferase (C12:0)
   Dodecanoly-phosphate (n-C12:0) + Glycerol 3-phosphate → 1-dodecanoyl-sn-glycerol 3-phosphate + H+ + Phosphate  (cytosol)
   Genes: plsY [WP_014575911_1]

3. 1-tetradecanoyl-sn-glycerol 3-phosphate O-acyltransferase (n-C12:0), EC 2.3.1.51
   1-dodecanoyl-sn-glycerol 3-phosphate + Dodecanoyl-ACP (n-C12:0ACP) → Acyl carrier protein + 1,2-didodecanoyl-sn-glycerol 3-phosphate  (cytosol)
   Genes: KQ249_RS00200 [WP_014578553_1] or KQ249_RS00550 [WP_014578620_1]

4. CDP-diacylglycerol synthetase (n-C12:0), EC 2.7.7.41
   CTP + H+ + 1,2-didodecanoyl-sn-glycerol 3-phosphate → CDP-1,2-didodecanoylglycerol + Diphosphate  (cytosol)
   Genes: KQ249_RS09970 [WP_014576632_1]

5. Phosphatidylglycerol synthase (n-C12:0), EC 2.7.8.5
   CDP-1,2-didodecanoylglycerol + Glycerol 3-phosphate → CMP + H+ + Phosphatidylglycerophosphate (didodecanoyl, n-C12:0)  (cytosol)
   Genes: pgsA [WP_014576959_1] or KQ249_RS10645 [WP_169702144_1]

6. Phosphatidylglycerol phosphate phosphatase (n-C14:0), EC 3.1.3.27
   H2O + Phosphatidylglycerophosphate (didodecanoyl, n-C12:0) → Phosphatidylglycerol (didodecanoyl, n-C12:0) + Phosphate  (cytosol)
   Genes: KQ249_RS06600 [WP_014576046_1]

7. Phosphatidylserine syntase (n-C12:0), EC 2.7.8.8
   CDP-1,2-didodecanoylglycerol + L-Serine → CMP + H+ + Phosphatidylserine (didodecanoyl, n-C12:0)  (cytosol)
   Genes: pssA [WP_041644958_1] or KQ249_RS13835 [WP_041645257_1]

8. Phosphatidylserine decarboxylase (n-C12:0), EC 4.1.1.65
   H+ + Phosphatidylserine (didodecanoyl, n-C12:0) → CO2 + Phosphatidylethanolamine (didodecanoyl, n-C12:0)  (cytosol)
   Genes: asd [WP_014577803_1]

9. Acylphosphatase (C12:0)
   Dodecanoly-phosphate (n-C12:0) + H2O → Dodecanoate (n-C12:0) + 2 H+ + Phosphate  (cytosol)
   Genes: KQ249_RS11940 [WP_008174451_1]

10. 2-acyl-glycerophospho-ethanolamine acyltransferase (n-C12:0)
   2-Acyl-sn-glycero-3-phosphoethanolamine (n-C12:0) + ATP + Dodecanoate (n-C12:0) → AMP + Phosphatidylethanolamine (didodecanoyl, n-C12:0) + Diphosphate  (cytosol)
   Genes: KQ249_RS01740 [WP_014578828_1]

11. 2-acyl-glycerophospho-glycerol acyltransferase (n-C12:0)
   2-Acyl-sn-glycero-3-phosphoglycerol (n-C12:0) + ATP + Dodecanoate (n-C12:0) → AMP + Phosphatidylglycerol (didodecanoyl, n-C12:0) + Diphosphate  (cytosol)
   Genes: KQ249_RS01740 [WP_014578828_1]

12. Acyl-(acyl carrier protein):phosphate acyltransferase (C14:0)
   H+ + Myristoyl-ACP (n-C14:0ACP) + Phosphate → Acyl carrier protein + Tetradecanoyl-phosphate (n-C14:0)  (cytosol)
   Genes: WP_008174970.1 or (WP_008174970.1 and acpP [WP_008174976_1])

13. Acyl-phosphate:glycerol-3-phosphate acyltransferase (C14:0)
   Glycerol 3-phosphate + Tetradecanoyl-phosphate (n-C14:0) → 1-tetradecanoyl-sn-glycerol 3-phosphate + H+ + Phosphate  (cytosol)
   Genes: plsY [WP_014575911_1]

14. 1-tetradecanoyl-sn-glycerol 3-phosphate O-acyltransferase (n-C14:0), EC 2.3.1.51
   1-tetradecanoyl-sn-glycerol 3-phosphate + Myristoyl-ACP (n-C14:0ACP) → Acyl carrier protein + 1,2-ditetradecanoyl-sn-glycerol 3-phosphate  (cytosol)
   Genes: KQ249_RS00200 [WP_014578553_1]

15. CDP-diacylglycerol synthetase (n-C14:0), EC 2.7.7.41
   CTP + H+ + 1,2-ditetradecanoyl-sn-glycerol 3-phosphate → CDP-1,2-ditetradecanoylglycerol + Diphosphate  (cytosol)
   Genes: KQ249_RS09970 [WP_014576632_1]

16. Phosphatidylglycerol synthase (n-C14:0)
   CDP-1,2-ditetradecanoylglycerol + Glycerol 3-phosphate → CMP + H+ + Phosphatidylglycerophosphate (ditetradecanoyl, n-C14:0)  (cytosol)
   Genes: KQ249_RS10645 [WP_169702144_1]

17. Phosphatidylserine syntase (n-C14:0)
   CDP-1,2-ditetradecanoylglycerol + L-Serine → CMP + H+ + Phosphatidylserine (ditetradecanoyl, n-C14:0)  (cytosol)
   Genes: KQ249_RS13835 [WP_041645257_1]

18. Phosphatidylserine decarboxylase (n-C14:0)
   H+ + Phosphatidylserine (ditetradecanoyl, n-C14:0) → CO2 + Phosphatidylethanolamine (ditetradecanoyl, n-C14:0)  (cytosol)

19. Acylphosphatase (C14:0)
   H2O + Tetradecanoyl-phosphate (n-C14:0) → 2 H+ + Phosphate + Tetradecanoate (n-C14:0)  (cytosol)
   Genes: KQ249_RS11940 [WP_008174451_1]

20. 2-acyl-glycerophospho-ethanolamine acyltransferase (n-C14:0)
   2-Acyl-sn-glycero-3-phosphoethanolamine (n-C14:0) + ATP + Tetradecanoate (n-C14:0) → AMP + Phosphatidylethanolamine (ditetradecanoyl, n-C14:0) + Diphosphate  (cytosol)
   Genes: KQ249_RS01740 [WP_014578828_1]

21. 2-acyl-glycerophospho-glycerol acyltransferase (n-C14:0)
   2-Acyl-sn-glycero-3-phosphoglycerol (n-C14:0) + ATP + Tetradecanoate (n-C14:0) → AMP + Phosphatidylglycerol (ditetradecanoyl, n-C14:0) + Diphosphate  (cytosol)
   Genes: KQ249_RS01740 [WP_014578828_1]

22. Acyl-(acyl carrier protein):phosphate acyltransferase (C14:1)
   H+ + Phosphate + Cis-tetradec-7-enoyl-[acyl-carrier protein] (n-C14:1) → Acyl carrier protein + Tetradecanoyl-phosphate (n-C14:1)  (cytosol)
   Genes: WP_008174970.1 or (WP_008174970.1 and acpP [WP_008174976_1])

23. Acyl-phosphate:glycerol-3-phosphate acyltransferase (C14:1)
   Glycerol 3-phosphate + Tetradecanoyl-phosphate (n-C14:1) → 1-tetradec-7-enoyl-sn-glycerol 3-phosphate + H+ + Phosphate  (cytosol)
   Genes: plsY [WP_014575911_1]

24. 1-tetradec-7-enoyl-sn-glycerol 3-phosphate O-acyltransferase (n-C14:1), EC 2.3.1.51
   1-tetradec-7-enoyl-sn-glycerol 3-phosphate + Cis-tetradec-7-enoyl-[acyl-carrier protein] (n-C14:1) → Acyl carrier protein + 1,2-ditetradec-7-enoyl-sn-glycerol 3-phosphate  (cytosol)
   Genes: KQ249_RS00200 [WP_014578553_1]

25. CDP-diacylglycerol synthetase (n-C14:1), EC 2.7.7.41
   CTP + H+ + 1,2-ditetradec-7-enoyl-sn-glycerol 3-phosphate → CDP-1,2-ditetradec-7-enoylglycerol + Diphosphate  (cytosol)
   Genes: KQ249_RS09970 [WP_014576632_1]

26. Phosphatidylglycerol synthase (n-C14:1)
   CDP-1,2-ditetradec-7-enoylglycerol + Glycerol 3-phosphate → CMP + H+ + Phosphatidylglycerophosphate (ditetradec-7-enoyl, n-C14:1)  (cytosol)
   Genes: KQ249_RS10645 [WP_169702144_1]

27. Phosphatidylserine syntase (n-C14:1)
   CDP-1,2-ditetradec-7-enoylglycerol + L-Serine → CMP + H+ + Phosphatidylserine (ditetradec-7-enoyl, n-C14:1)  (cytosol)
   Genes: KQ249_RS13835 [WP_041645257_1]

28. Phosphatidylserine decarboxylase (n-C14:1)
   H+ + Phosphatidylserine (ditetradec-7-enoyl, n-C14:1) → CO2 + Phosphatidylethanolamine (ditetradec-7-enoyl, n-C14:1)  (cytosol)

29. Acylphosphatase (C14:1)
   H2O + Tetradecanoyl-phosphate (n-C14:1) → 2 H+ + Phosphate + Tetradecenoate (n-C14:1)  (cytosol)
   Genes: KQ249_RS11940 [WP_008174451_1]

30. 2-acyl-glycerophospho-ethanolamine acyltransferase (n-C14:1)
   2-Acyl-sn-glycero-3-phosphoethanolamine (n-C14:1) + ATP + Tetradecenoate (n-C14:1) → AMP + Phosphatidylethanolamine (ditetradec-7-enoyl, n-C14:1) + Diphosphate  (cytosol)
   Genes: KQ249_RS01740 [WP_014578828_1]

31. 2-acyl-glycerophospho-glycerol acyltransferase (n-C14:1)
   2-Acyl-sn-glycero-3-phosphoglycerol (n-C14:1) + ATP + Tetradecenoate (n-C14:1) → AMP + Phosphatidylglycerol (ditetradec-7-enoyl, n-C14:1) + Diphosphate  (cytosol)
   Genes: KQ249_RS01740 [WP_014578828_1]

32. Acyl-(acyl carrier protein):phosphate acyltransferase (C16:0)
   H+ + Palmitoyl-ACP (n-C16:0ACP) + Phosphate → Acyl carrier protein + Hexadecanoyl-phosphate (n-C16:0)  (cytosol)
   Genes: WP_008174970.1 or (WP_008174970.1 and acpP [WP_008174976_1])

33. Acyl-phosphate:glycerol-3-phosphate acyltransferase (C16:0)
   Glycerol 3-phosphate + Hexadecanoyl-phosphate (n-C16:0) → 1-hexadecanoyl-sn-glycerol 3-phosphate + H+ + Phosphate  (cytosol)
   Genes: plsY [WP_014575911_1]

34. 1-hexadecanoyl-sn-glycerol 3-phosphate O-acyltransferase (n-C16:0), EC 2.3.1.51
   1-hexadecanoyl-sn-glycerol 3-phosphate + Palmitoyl-ACP (n-C16:0ACP) → Acyl carrier protein + 1,2-dihexadecanoyl-sn-glycerol 3-phosphate  (cytosol)
   Genes: KQ249_RS00200 [WP_014578553_1] or KQ249_RS00550 [WP_014578620_1]

35. CDP-diacylglycerol synthetase (n-C16:0), EC 2.7.7.41
   CTP + H+ + 1,2-dihexadecanoyl-sn-glycerol 3-phosphate → CDP-1,2-dihexadecanoylglycerol + Diphosphate  (cytosol)
   Genes: KQ249_RS09970 [WP_014576632_1]

36. Phosphatidylglycerol synthase (n-C16:0), EC 2.7.8.5
   CDP-1,2-dihexadecanoylglycerol + Glycerol 3-phosphate → CMP + H+ + Phosphatidylglycerophosphate (dihexadecanoyl, n-C16:0)  (cytosol)
   Genes: pgsA [WP_014576959_1] or KQ249_RS10645 [WP_169702144_1]

37. Phosphatidylglycerol phosphate phosphatase (n-C16:0), EC 3.1.3.27
   H2O + Phosphatidylglycerophosphate (dihexadecanoyl, n-C16:0) → Phosphatidylglycerol (dihexadecanoyl, n-C16:0) + Phosphate  (cytosol)
   Genes: KQ249_RS06600 [WP_014576046_1]

38. Phosphatidylserine syntase (n-C16:0), EC 2.7.8.8
   CDP-1,2-dihexadecanoylglycerol + L-Serine → CMP + H+ + Phosphatidylserine (dihexadecanoyl, n-C16:0)  (cytosol)
   Genes: pssA [WP_041644958_1] or KQ249_RS13835 [WP_041645257_1]

39. Phosphatidylserine decarboxylase (n-C16:0), EC 4.1.1.65
   H+ + Phosphatidylserine (dihexadecanoyl, n-C16:0) → CO2 + Phosphatidylethanolamine (dihexadecanoyl, n-C16:0)  (cytosol)
   Genes: asd [WP_014577803_1]

40. Acylphosphatase (C16:0)
   H2O + Hexadecanoyl-phosphate (n-C16:0) → 2 H+ + Hexadecanoate (n-C16:0) + Phosphate  (cytosol)
   Genes: KQ249_RS11940 [WP_008174451_1]

41. 2-acyl-glycerophospho-ethanolamine acyltransferase (n-C16:0), EC 2.3.1.40
   2-Acyl-sn-glycero-3-phosphoethanolamine (n-C16:0) + ATP + Hexadecanoate (n-C16:0) → AMP + Phosphatidylethanolamine (dihexadecanoyl, n-C16:0) + Diphosphate  (cytosol)
   Genes: KQ249_RS01740 [WP_014578828_1]

42. 2-acyl-glycerophospho-glycerol acyltransferase (n-C16:0)
   2-Acyl-sn-glycero-3-phosphoglycerol (n-C16:0) + ATP + Hexadecanoate (n-C16:0) → AMP + Phosphatidylglycerol (dihexadecanoyl, n-C16:0) + Diphosphate  (cytosol)
   Genes: KQ249_RS01740 [WP_014578828_1]

43. Acyl-(acyl carrier protein):phosphate acyltransferase (C16:1)
   H+ + Cis-hexadec-9-enoyl-[acyl-carrier protein] (n-C16:1) + Phosphate → Acyl carrier protein + Hexadecanoyl-phosphate (n-C16:1)  (cytosol)
   Genes: WP_008174970.1 or (WP_008174970.1 and acpP [WP_008174976_1])

44. Acyl-phosphate:glycerol-3-phosphate acyltransferase (C16:1)
   Glycerol 3-phosphate + Hexadecanoyl-phosphate (n-C16:1) → 1-hexadec-9-enoyl-sn-glycerol 3-phosphate + H+ + Phosphate  (cytosol)
   Genes: plsY [WP_014575911_1]

45. 1-hexadec-7-enoyl-sn-glycerol 3-phosphate O-acyltransferase (n-C16:1), EC 2.3.1.51
   1-hexadec-9-enoyl-sn-glycerol 3-phosphate + Cis-hexadec-9-enoyl-[acyl-carrier protein] (n-C16:1) → Acyl carrier protein + 1,2-dihexadec-9-enoyl-sn-glycerol 3-phosphate  (cytosol)
   Genes: KQ249_RS00200 [WP_014578553_1] or KQ249_RS00550 [WP_014578620_1]

46. CDP-diacylglycerol synthetase (n-C16:1), EC 2.7.7.41
   CTP + H+ + 1,2-dihexadec-9-enoyl-sn-glycerol 3-phosphate → CDP-1,2-dihexadec-9-enoylglycerol + Diphosphate  (cytosol)
   Genes: KQ249_RS09970 [WP_014576632_1]

47. Phosphatidylglycerol synthase (n-C16:1), EC 2.7.8.5
   CDP-1,2-dihexadec-9-enoylglycerol + Glycerol 3-phosphate → CMP + H+ + Phosphatidylglycerophosphate (dihexadec-9-enoyl, n-C16:1)  (cytosol)
   Genes: pgsA [WP_014576959_1] or KQ249_RS10645 [WP_169702144_1]

48. Phosphatidylglycerol phosphate phosphatase (n-C16:1), EC 3.1.3.27
   H2O + Phosphatidylglycerophosphate (dihexadec-9-enoyl, n-C16:1) → Phosphatidylglycerol (dihexadec-9-enoyl, n-C16:1) + Phosphate  (cytosol)
   Genes: KQ249_RS06600 [WP_014576046_1]

49. Phosphatidylserine syntase (n-C16:1), EC 2.7.8.8
   CDP-1,2-dihexadec-9-enoylglycerol + L-Serine → CMP + H+ + Phosphatidylserine (dihexadec-9-enoyl, n-C16:1)  (cytosol)
   Genes: pssA [WP_041644958_1] or KQ249_RS13835 [WP_041645257_1]

50. Phosphatidylserine decarboxylase (n-C16:1), EC 4.1.1.65
   H+ + Phosphatidylserine (dihexadec-9-enoyl, n-C16:1) → CO2 + Phosphatidylethanolamine (dihexadec-9enoyl, n-C16:1)  (cytosol)
   Genes: asd [WP_014577803_1]

51. Acylphosphatase (C16:1)
   H2O + Hexadecanoyl-phosphate (n-C16:1) → 2 H+ + Hexadecenoate (n-C16:1) + Phosphate  (cytosol)
   Genes: KQ249_RS11940 [WP_008174451_1]

52. 2-acyl-glycerophospho-ethanolamine acyltransferase (n-C16:1)
   2-Acyl-sn-glycero-3-phosphoethanolamine (n-C16:1) + ATP + Hexadecenoate (n-C16:1) → AMP + Phosphatidylethanolamine (dihexadec-9enoyl, n-C16:1) + Diphosphate  (cytosol)
   Genes: KQ249_RS01740 [WP_014578828_1]

53. 2-acyl-glycerophospho-glycerol acyltransferase (n-C16:1)
   2-Acyl-sn-glycero-3-phosphoglycerol (n-C16:1) + ATP + Hexadecenoate (n-C16:1) → AMP + Phosphatidylglycerol (dihexadec-9-enoyl, n-C16:1) + Diphosphate  (cytosol)
   Genes: KQ249_RS01740 [WP_014578828_1]

54. Acyl-(acyl carrier protein):phosphate acyltransferase (C18:0)
   H+ + Octadecanoyl-ACP (n-C18:0ACP) + Phosphate → Acyl carrier protein + Octadecanoyl-phosphate (n-C18:0)  (cytosol)
   Genes: WP_008174970.1 or (WP_008174970.1 and acpP [WP_008174976_1])

55. Acyl-phosphate:glycerol-3-phosphate acyltransferase (C18:0)
   Glycerol 3-phosphate + Octadecanoyl-phosphate (n-C18:0) → 1-octadecanoyl-sn-glycerol 3-phosphate + H+ + Phosphate  (cytosol)
   Genes: plsY [WP_014575911_1]

56. 1-octadecanoyl-sn-glycerol 3-phosphate O-acyltransferase (n-C18:0), EC 2.3.1.51
   1-octadecanoyl-sn-glycerol 3-phosphate + Octadecanoyl-ACP (n-C18:0ACP) → Acyl carrier protein + 1,2-dioctadecanoyl-sn-glycerol 3-phosphate  (cytosol)
   Genes: KQ249_RS00200 [WP_014578553_1] or KQ249_RS00550 [WP_014578620_1]

57. CDP-diacylglycerol synthetase (n-C18:0), EC 2.7.7.41
   CTP + H+ + 1,2-dioctadecanoyl-sn-glycerol 3-phosphate → CDP-1,2-dioctadecanoylglycerol + Diphosphate  (cytosol)
   Genes: KQ249_RS09970 [WP_014576632_1]

58. Phosphatidylglycerol synthase (n-C18:0), EC 2.7.8.5
   CDP-1,2-dioctadecanoylglycerol + Glycerol 3-phosphate → CMP + H+ + Phosphatidylglycerophosphate (dioctadecanoyl, n-C18:0)  (cytosol)
   Genes: pgsA [WP_014576959_1] or KQ249_RS10645 [WP_169702144_1]

59. Phosphatidylglycerol phosphate phosphatase (n-C18:0), EC 3.1.3.27
   H2O + Phosphatidylglycerophosphate (dioctadecanoyl, n-C18:0) → Phosphatidylglycerol (dioctadecanoyl, n-C18:0) + Phosphate  (cytosol)
   Genes: KQ249_RS06600 [WP_014576046_1]

60. Phosphatidylserine syntase (n-C18:0), EC 2.7.8.8
   CDP-1,2-dioctadecanoylglycerol + L-Serine → CMP + H+ + Phosphatidylserine (dioctadecanoyl, n-C18:0)  (cytosol)
   Genes: pssA [WP_041644958_1] or KQ249_RS13835 [WP_041645257_1]

61. Phosphatidylserine decarboxylase (n-C18:0), EC 4.1.1.65
   H+ + Phosphatidylserine (dioctadecanoyl, n-C18:0) → CO2 + Phosphatidylethanolamine (dioctadecanoyl, n-C18:0)  (cytosol)
   Genes: asd [WP_014577803_1]

62. Acylphosphatase (C18:0)
   H2O + Octadecanoyl-phosphate (n-C18:0) → 2 H+ + Octadecanoate (n-C18:0) + Phosphate  (cytosol)
   Genes: KQ249_RS11940 [WP_008174451_1]

63. 2-acyl-glycerophospho-ethanolamine acyltransferase (n-C18:0), EC 2.3.1.40
   2-Acyl-sn-glycero-3-phosphoethanolamine (n-C18:0) + ATP + Octadecanoate (n-C18:0) → AMP + Phosphatidylethanolamine (dioctadecanoyl, n-C18:0) + Diphosphate  (cytosol)
   Genes: KQ249_RS01740 [WP_014578828_1]

64. 2-acyl-glycerophospho-glycerol acyltransferase (n-C18:0)
   2-Acyl-sn-glycero-3-phosphoglycerol (n-C18:0) + ATP + Octadecanoate (n-C18:0) → AMP + Phosphatidylglycerol (dioctadecanoyl, n-C18:0) + Diphosphate  (cytosol)
   Genes: KQ249_RS01740 [WP_014578828_1]

65. Acyl-(acyl carrier protein):phosphate acyltransferase (C18:1)
   H+ + Cis-octadec-11-enoyl-[acyl-carrier protein] (n-C18:1) + Phosphate → Acyl carrier protein + Octadecanoyl-phosphate (n-C18:1)  (cytosol)
   Genes: WP_008174970.1 or (WP_008174970.1 and acpP [WP_008174976_1])

66. Acyl-phosphate:glycerol-3-phosphate acyltransferase (C18:1)
   Glycerol 3-phosphate + Octadecanoyl-phosphate (n-C18:1) → 1-octadec-11-enoyl-sn-glycerol 3-phosphate + H+ + Phosphate  (cytosol)
   Genes: plsY [WP_014575911_1]

67. 1-octadec-7-enoyl-sn-glycerol 3-phosphate O-acyltransferase (n-C18:1), EC 2.3.1.51
   1-octadec-11-enoyl-sn-glycerol 3-phosphate + Cis-octadec-11-enoyl-[acyl-carrier protein] (n-C18:1) → Acyl carrier protein + 1,2-dioctadec-11-enoyl-sn-glycerol 3-phosphate  (cytosol)
   Genes: KQ249_RS00200 [WP_014578553_1] or KQ249_RS00550 [WP_014578620_1]

68. CDP-diacylglycerol synthetase (n-C18:1), EC 2.7.7.41
   CTP + H+ + 1,2-dioctadec-11-enoyl-sn-glycerol 3-phosphate → CDP-1,2-dioctadec-11-enoylglycerol + Diphosphate  (cytosol)
   Genes: KQ249_RS09970 [WP_014576632_1]

69. Phosphatidylglycerol synthase (n-C18:1), EC 2.7.8.5
   CDP-1,2-dioctadec-11-enoylglycerol + Glycerol 3-phosphate → CMP + H+ + Phosphatidylglycerophosphate (dioctadec-11-enoyl, n-C18:1)  (cytosol)
   Genes: pgsA [WP_014576959_1] or KQ249_RS10645 [WP_169702144_1]

70. Phosphatidylglycerol phosphate phosphatase (n-C18:1), EC 3.1.3.27
   H2O + Phosphatidylglycerophosphate (dioctadec-11-enoyl, n-C18:1) → Phosphatidylglycerol (dioctadec-11-enoyl, n-C18:1) + Phosphate  (cytosol)
   Genes: KQ249_RS06600 [WP_014576046_1]

71. Phosphatidylserine syntase (n-C18:1), EC 2.7.8.8
   CDP-1,2-dioctadec-11-enoylglycerol + L-Serine → CMP + H+ + Phosphatidylserine (dioctadec-11-enoyl, n-C18:1)  (cytosol)
   Genes: pssA [WP_041644958_1] or KQ249_RS13835 [WP_041645257_1]

72. Phosphatidylserine decarboxylase (n-C18:1), EC 4.1.1.65
   H+ + Phosphatidylserine (dioctadec-11-enoyl, n-C18:1) → CO2 + Phosphatidylethanolamine (dioctadec-11-enoyl, n-C18:1)  (cytosol)
   Genes: asd [WP_014577803_1]

73. Acylphosphatase (C18:1)
   H2O + Octadecanoyl-phosphate (n-C18:1) → 2 H+ + Octadecenoate (n-C18:1) + Phosphate  (cytosol)
   Genes: KQ249_RS11940 [WP_008174451_1]

74. 2-acyl-glycerophospho-ethanolamine acyltransferase (n-C18:1)
   2-Acyl-sn-glycero-3-phosphoethanolamine (n-C18:1) + ATP + Octadecenoate (n-C18:1) → AMP + Phosphatidylethanolamine (dioctadec-11-enoyl, n-C18:1) + Diphosphate  (cytosol)
   Genes: KQ249_RS01740 [WP_014578828_1]

75. 2-acyl-glycerophospho-glycerol acyltransferase (n-C18:1)
   2-Acyl-sn-glycero-3-phosphoglycerol (n-C18:1) + ATP + Octadecenoate (n-C18:1) → AMP + Phosphatidylglycerol (dioctadec-11-enoyl, n-C18:1) + Diphosphate  (cytosol)
   Genes: KQ249_RS01740 [WP_014578828_1]

76. Glycerophosphodiester phosphodiesterase (Glycerophosphoglycerol), EC 3.1.4.46
   Glycerophosphoglycerol + H2O → Glycerol + Glycerol 3-phosphate + H+  (cytosol)
   Genes: KQ249_RS15370 [WP_014577565_1]

77. Glycerol-3-phosphate acyltransferase (C12:0), EC 2.3.1.15
   Dodecanoyl-ACP (n-C12:0ACP) + Glycerol 3-phosphate → 1-dodecanoyl-sn-glycerol 3-phosphate + Acyl carrier protein  (cytosol)
   Genes: acpP [WP_008174976_1] or plsB [WP_014576296_1]

78. Glycerol-3-phosphate acyltransferase (C14:0), EC 2.3.1.15
   Glycerol 3-phosphate + Myristoyl-ACP (n-C14:0ACP) → 1-tetradecanoyl-sn-glycerol 3-phosphate + Acyl carrier protein  (cytosol)
   Genes: acpP [WP_008174976_1]

79. Glycerol-3-phosphate acyltransferase (C14:1), EC 2.3.1.15
   Glycerol 3-phosphate + Cis-tetradec-7-enoyl-[acyl-carrier protein] (n-C14:1) → 1-tetradec-7-enoyl-sn-glycerol 3-phosphate + Acyl carrier protein  (cytosol)
   Genes: acpP [WP_008174976_1]

80. Glycerol-3-phosphate acyltransferase (C16:0), EC 2.3.1.15
   Glycerol 3-phosphate + Palmitoyl-ACP (n-C16:0ACP) → 1-hexadecanoyl-sn-glycerol 3-phosphate + Acyl carrier protein  (cytosol)
   Genes: acpP [WP_008174976_1] or plsB [WP_014576296_1] or KQ249_RS20505 [WP_014578497_1]

81. Glycerol-3-phosphate acyltransferase (C16:1), EC 2.3.1.15
   Glycerol 3-phosphate + Cis-hexadec-9-enoyl-[acyl-carrier protein] (n-C16:1) → 1-hexadec-9-enoyl-sn-glycerol 3-phosphate + Acyl carrier protein  (cytosol)
   Genes: acpP [WP_008174976_1] or plsB [WP_014576296_1] or KQ249_RS20505 [WP_014578497_1]

82. Glycerol-3-phosphate acyltransferase (C18:0), EC 2.3.1.15
   Glycerol 3-phosphate + Octadecanoyl-ACP (n-C18:0ACP) → 1-octadecanoyl-sn-glycerol 3-phosphate + Acyl carrier protein  (cytosol)
   Genes: acpP [WP_008174976_1] or plsB [WP_014576296_1] or KQ249_RS20505 [WP_014578497_1]

83. Glycerol-3-phosphate acyltransferase (C18:1), EC 2.3.1.15
   Glycerol 3-phosphate + Cis-octadec-11-enoyl-[acyl-carrier protein] (n-C18:1) → 1-octadec-11-enoyl-sn-glycerol 3-phosphate + Acyl carrier protein  (cytosol)
   Genes: acpP [WP_008174976_1] or plsB [WP_014576296_1] or KQ249_RS20505 [WP_014578497_1]

84. Glycerol-3-phosphate dehydrogenase (NAD), EC 1.1.1.94
   Glycerol 3-phosphate + NAD+ ⇌ Dihydroxyacetone phosphate + H+ + NADH  (cytosol)
   Genes: KQ249_RS12165 [WP_014576987_1] or KQ249_RS16580 [WP_014577782_1]

Subsystem: Glycerophospholipid metabolism